Streptomycin biosynthesis in Gardnerella vaginalis HMP9231
Subsystem of 1009464.3 (emmamglass/bacterialvaginosis_interactions), a genome-scale metabolic model of Gardnerella vaginalis HMP9231. It holds 6 reactions and 11 genes.
The model file names no subsystems; reactions are grouped by the subsystem or pathway that their identifiers have in BiGG, VMH, KEGG or MetaCyc, so a group may be only a fragment of its pathway.
Identifiers like cth:Cthe_0390 are KEGG genes, often of other species, which seem to stand in for this genome's matching genes.

1. Hexokinase (rxn34232_c), EC 2.7.1.1, 2.7.1.2
   D-Glucose + ATP ⇌ D-glucose-6-phosphate + ADP + H+  (cytosol)
   Genes: cth:Cthe_0390 or art:Arth_0580 or gvh:HMPREF9231_0053 or gvg:HMPREF0421_20897 or pmo:Pmob_0855 or tto:Thethe_01622

2. 1D-myo-inositol-3-phosphate lyase (isomerizing) (rxn38174_c), EC 5.5.1.4
   6-O-phosphonato-alpha-D-glucopyranose → Inositol 3-phosphate  (cytosol)
   Genes: gvh:HMPREF9231_1287

3. Myo-Inositol-1(Or 4)-Monophosphatase (rxn28001_c), EC 3.1.3.25
   H2O + Inositol 3-phosphate → Phosphate + L-Inositol  (cytosol)
   Genes: gvg:HMPREF0421_20796

4. Dttp:Alpha-D-Glucose-1-Phosphate Thymidylyltransferase (rxn33715_c), EC 2.7.7.24
   TTP + Glucose-1-phosphate ⇌ PPi + dTDPglucose  (cytosol)
   Genes: gvg:HMPREF0421_20399

5. Dtdp-Glucose 4,6-Dehydratase (rxn33182_c), EC 4.2.1.46
   dTDPglucose → H2O + dTDP-4-oxo-6-deoxy-D-glucose  (cytosol)
   Genes: gvh:HMPREF9231_1155

6. dTDP-4-dehydro-6-deoxy-D-glucose 3,5-epimerase (rxn02000_c), EC 5.1.3.13
   dTDP-4-oxo-6-deoxy-D-glucose ⇌ dTDP-4-oxo-L-rhamnose  (cytosol)
   Genes: mhos:CXR34_13810

Genes: cth:Cthe_0390, art:Arth_0580, gvh:HMPREF9231_0053, gvg:HMPREF0421_20897, pmo:Pmob_0855, tto:Thethe_01622, gvh:HMPREF9231_1287, mhos:CXR34_13810, gvh:HMPREF9231_1155, gvg:HMPREF0421_20796, gvg:HMPREF0421_20399